One subsystem of Model Exported from COBRA Toolbox (emilpaulitz/PCM), a genome-scale metabolic model of an organism or community that the file does not name: 5926 reactions and 125 genes (part 22 of 225).

1237. photosystem II, EC 1.10.3.9
   2 H2O, water [chloroplast] + 4 H+, proton [chloroplast] + 4 Photon [chloroplast] + 2 Plastoquinone-9 [chloroplast] + 0.00847227 prot_G00024 [chloroplast] + 0.00585607 prot_G00137 [chloroplast] + 0.00852701 prot_G00232 [chloroplast] + 0.0043989 prot_G00284 [chloroplast] + 0.00411388 prot_G00503 [chloroplast] + 0.00354605 prot_G00579 [chloroplast] + 0.00334461 prot_G00816 [chloroplast] + 0.00721216 prot_G01079 [chloroplast] + 0.0106338 prot_G01365 [chloroplast] + 0.0033811 prot_G01568 [chloroplast] + 0.0118793 prot_G01589 [chloroplast] + 0.0170967 prot_G01639 [chloroplast] + 0.0266649 prot_G01696 [chloroplast] + 0.0144323 prot_P56761 [chloroplast] + 0.00342562 prot_P56779 [chloroplast] + 0.00150243 prot_P56781 [chloroplast] + 0.0025454 prot_P56782 [chloroplast] + 0.00239724 prot_P56790 [chloroplast] + 0.00163125 prot_P60129 [chloroplast] + 0.00139477 prot_P61839 [chloroplast] + 0.00161446 prot_P62095 [chloroplast] + 0.00152104 prot_P62100 [chloroplast] + 0.00138054 prot_P62109 [chloroplast] + 0.00172321 prot_P62113 [chloroplast] -> O2, oxygen [chloroplast] + 4 H+, proton [thylakoidLumen] + 2 Plastoquinol-9 [chloroplast]
   Genes: ATTanz_1_CG10300 and ATTanz_1_CG10590 and ATTanz_1_CG10930 and ATTanz_1_CG10940 and ATTanz_1_1G15490 and ATTanz_1_1G42390 and ATTanz_1_1G59910 and ATTanz_1_1G70640 and ATTanz_1_2G14190 and ATTanz_1_2G29960 and ATTanz_1_3G30260 and ATTanz_1_4G28350 and ATTanz_1_5G66040 and AtCg00070 and AtCg00080 and AtCg00220 and AtCg00270 and AtCg00300 and AtCg00550 and AtCg00560 and AtCg00570 and AtCg00580 and AtCg00690 and AtCg00700
   KEGG R09503; MetaNetX MNXR112923

1238. photosystem II, EC 1.10.3.9
   2 H2O, water [chloroplast] + 4 H+, proton [chloroplast] + 4 Photon [chloroplast] + 2 Plastoquinone-9 [chloroplast] + 0.00847227 prot_G00024 [chloroplast] + 0.00585607 prot_G00137 [chloroplast] + 0.00852701 prot_G00232 [chloroplast] + 0.0043989 prot_G00284 [chloroplast] + 0.00411388 prot_G00503 [chloroplast] + 0.00354605 prot_G00579 [chloroplast] + 0.00334461 prot_G00816 [chloroplast] + 0.00721216 prot_G01079 [chloroplast] + 0.0106338 prot_G01365 [chloroplast] + 0.0170967 prot_G01601 [chloroplast] + 0.0266649 prot_G01619 [chloroplast] + 0.0033811 prot_G01636 [chloroplast] + 0.0118793 prot_G01706 [chloroplast] + 0.0144323 prot_P56761 [chloroplast] + 0.00342562 prot_P56779 [chloroplast] + 0.00150243 prot_P56781 [chloroplast] + 0.0025454 prot_P56782 [chloroplast] + 0.00239724 prot_P56790 [chloroplast] + 0.00163125 prot_P60129 [chloroplast] + 0.00139477 prot_P61839 [chloroplast] + 0.00161446 prot_P62095 [chloroplast] + 0.00152104 prot_P62100 [chloroplast] + 0.00138054 prot_P62109 [chloroplast] + 0.00172321 prot_P62113 [chloroplast] -> O2, oxygen [chloroplast] + 4 H+, proton [thylakoidLumen] + 2 Plastoquinol-9 [chloroplast]
   Genes: ATTanz_1_CG10190 and ATTanz_1_CG10500 and ATTanz_1_CG11030 and ATTanz_1_CG11040 and ATTanz_1_1G15490 and ATTanz_1_1G42390 and ATTanz_1_1G59910 and ATTanz_1_1G70640 and ATTanz_1_2G14190 and ATTanz_1_2G29960 and ATTanz_1_3G30260 and ATTanz_1_4G28350 and ATTanz_1_5G66040 and AtCg00070 and AtCg00080 and AtCg00220 and AtCg00270 and AtCg00300 and AtCg00550 and AtCg00560 and AtCg00570 and AtCg00580 and AtCg00690 and AtCg00700
   KEGG R09503; MetaNetX MNXR112923

1239. photosystem II, EC 1.10.3.9
   2 H2O, water [chloroplast] + 4 H+, proton [chloroplast] + 4 Photon [chloroplast] + 2 Plastoquinone-9 [chloroplast] + 0.00847227 prot_G00024 [chloroplast] + 0.00585607 prot_G00137 [chloroplast] + 0.00852701 prot_G00232 [chloroplast] + 0.0043989 prot_G00284 [chloroplast] + 0.00411388 prot_G00503 [chloroplast] + 0.00354605 prot_G00579 [chloroplast] + 0.00334461 prot_G00816 [chloroplast] + 0.00721216 prot_G01079 [chloroplast] + 0.0106338 prot_G01365 [chloroplast] + 0.0033811 prot_G01636 [chloroplast] + 0.0170967 prot_G01673 [chloroplast] + 0.0118793 prot_G01726 [chloroplast] + 0.014829 prot_G01779 [chloroplast] + 0.0144323 prot_P56761 [chloroplast] + 0.00342562 prot_P56779 [chloroplast] + 0.00150243 prot_P56781 [chloroplast] + 0.0025454 prot_P56782 [chloroplast] + 0.00239724 prot_P56790 [chloroplast] + 0.00163125 prot_P60129 [chloroplast] + 0.00139477 prot_P61839 [chloroplast] + 0.00161446 prot_P62095 [chloroplast] + 0.00152104 prot_P62100 [chloroplast] + 0.00138054 prot_P62109 [chloroplast] + 0.00172321 prot_P62113 [chloroplast] -> O2, oxygen [chloroplast] + 4 H+, proton [thylakoidLumen] + 2 Plastoquinol-9 [chloroplast]
   Genes: ATTanz_1_CG10040 and ATTanz_1_CG10430 and ATTanz_1_CG11040 and ATTanz_1_CG11250 and ATTanz_1_1G15490 and ATTanz_1_1G42390 and ATTanz_1_1G59910 and ATTanz_1_1G70640 and ATTanz_1_2G14190 and ATTanz_1_2G29960 and ATTanz_1_3G30260 and ATTanz_1_4G28350 and ATTanz_1_5G66040 and AtCg00070 and AtCg00080 and AtCg00220 and AtCg00270 and AtCg00300 and AtCg00550 and AtCg00560 and AtCg00570 and AtCg00580 and AtCg00690 and AtCg00700
   KEGG R09503; MetaNetX MNXR112923

1240. photosystem II, EC 1.10.3.9
   2 H2O, water [chloroplast] + 4 H+, proton [chloroplast] + 4 Photon [chloroplast] + 2 Plastoquinone-9 [chloroplast] + 0.00847227 prot_G00024 [chloroplast] + 0.00585607 prot_G00137 [chloroplast] + 0.00852701 prot_G00232 [chloroplast] + 0.0043989 prot_G00284 [chloroplast] + 0.00411388 prot_G00503 [chloroplast] + 0.00354605 prot_G00579 [chloroplast] + 0.00334461 prot_G00816 [chloroplast] + 0.00721216 prot_G01079 [chloroplast] + 0.0106338 prot_G01365 [chloroplast] + 0.0170967 prot_G01601 [chloroplast] + 0.0033811 prot_G01664 [chloroplast] + 0.0118793 prot_G01726 [chloroplast] + 0.014829 prot_G01779 [chloroplast] + 0.0144323 prot_P56761 [chloroplast] + 0.00342562 prot_P56779 [chloroplast] + 0.00150243 prot_P56781 [chloroplast] + 0.0025454 prot_P56782 [chloroplast] + 0.00239724 prot_P56790 [chloroplast] + 0.00163125 prot_P60129 [chloroplast] + 0.00139477 prot_P61839 [chloroplast] + 0.00161446 prot_P62095 [chloroplast] + 0.00152104 prot_P62100 [chloroplast] + 0.00138054 prot_P62109 [chloroplast] + 0.00172321 prot_P62113 [chloroplast] -> O2, oxygen [chloroplast] + 4 H+, proton [thylakoidLumen] + 2 Plastoquinol-9 [chloroplast]
   Genes: ATTanz_1_CG10040 and ATTanz_1_CG10430 and ATTanz_1_CG11030 and ATTanz_1_CG11260 and ATTanz_1_1G15490 and ATTanz_1_1G42390 and ATTanz_1_1G59910 and ATTanz_1_1G70640 and ATTanz_1_2G14190 and ATTanz_1_2G29960 and ATTanz_1_3G30260 and ATTanz_1_4G28350 and ATTanz_1_5G66040 and AtCg00070 and AtCg00080 and AtCg00220 and AtCg00270 and AtCg00300 and AtCg00550 and AtCg00560 and AtCg00570 and AtCg00580 and AtCg00690 and AtCg00700
   KEGG R09503; MetaNetX MNXR112923

1241. photosystem II, EC 1.10.3.9
   2 H2O, water [chloroplast] + 4 H+, proton [chloroplast] + 4 Photon [chloroplast] + 2 Plastoquinone-9 [chloroplast] + 0.00847227 prot_G00024 [chloroplast] + 0.00585607 prot_G00137 [chloroplast] + 0.00852701 prot_G00232 [chloroplast] + 0.0043989 prot_G00284 [chloroplast] + 0.00411388 prot_G00503 [chloroplast] + 0.00354605 prot_G00579 [chloroplast] + 0.00334461 prot_G00816 [chloroplast] + 0.00721216 prot_G01079 [chloroplast] + 0.0106338 prot_G01365 [chloroplast] + 0.0033811 prot_G01568 [chloroplast] + 0.0118793 prot_G01726 [chloroplast] + 0.0167511 prot_G01767 [chloroplast] + 0.014829 prot_G01779 [chloroplast] + 0.0144323 prot_P56761 [chloroplast] + 0.00342562 prot_P56779 [chloroplast] + 0.00150243 prot_P56781 [chloroplast] + 0.0025454 prot_P56782 [chloroplast] + 0.00239724 prot_P56790 [chloroplast] + 0.00163125 prot_P60129 [chloroplast] + 0.00139477 prot_P61839 [chloroplast] + 0.00161446 prot_P62095 [chloroplast] + 0.00152104 prot_P62100 [chloroplast] + 0.00138054 prot_P62109 [chloroplast] + 0.00172321 prot_P62113 [chloroplast] -> O2, oxygen [chloroplast] + 4 H+, proton [thylakoidLumen] + 2 Plastoquinol-9 [chloroplast]
   Genes: ATTanz_1_CG10040 and ATTanz_1_CG10430 and ATTanz_1_CG10940 and ATTanz_1_CG11350 and ATTanz_1_1G15490 and ATTanz_1_1G42390 and ATTanz_1_1G59910 and ATTanz_1_1G70640 and ATTanz_1_2G14190 and ATTanz_1_2G29960 and ATTanz_1_3G30260 and ATTanz_1_4G28350 and ATTanz_1_5G66040 and AtCg00070 and AtCg00080 and AtCg00220 and AtCg00270 and AtCg00300 and AtCg00550 and AtCg00560 and AtCg00570 and AtCg00580 and AtCg00690 and AtCg00700
   KEGG R09503; MetaNetX MNXR112923

1242. photosystem II, EC 1.10.3.9
   2 H2O, water [chloroplast] + 4 H+, proton [chloroplast] + 4 Photon [chloroplast] + 2 Plastoquinone-9 [chloroplast] + 0.00847227 prot_G00024 [chloroplast] + 0.00585607 prot_G00137 [chloroplast] + 0.00852701 prot_G00232 [chloroplast] + 0.0043989 prot_G00284 [chloroplast] + 0.00411388 prot_G00503 [chloroplast] + 0.00354605 prot_G00579 [chloroplast] + 0.00334461 prot_G00816 [chloroplast] + 0.00721216 prot_G01079 [chloroplast] + 0.0106338 prot_G01365 [chloroplast] + 0.0170967 prot_G01639 [chloroplast] + 0.0118793 prot_G01726 [chloroplast] + 0.0033811 prot_G01765 [chloroplast] + 0.014829 prot_G01779 [chloroplast] + 0.0144323 prot_P56761 [chloroplast] + 0.00342562 prot_P56779 [chloroplast] + 0.00150243 prot_P56781 [chloroplast] + 0.0025454 prot_P56782 [chloroplast] + 0.00239724 prot_P56790 [chloroplast] + 0.00163125 prot_P60129 [chloroplast] + 0.00139477 prot_P61839 [chloroplast] + 0.00161446 prot_P62095 [chloroplast] + 0.00152104 prot_P62100 [chloroplast] + 0.00138054 prot_P62109 [chloroplast] + 0.00172321 prot_P62113 [chloroplast] -> O2, oxygen [chloroplast] + 4 H+, proton [thylakoidLumen] + 2 Plastoquinol-9 [chloroplast]
   Genes: ATTanz_1_CG10040 and ATTanz_1_CG10430 and ATTanz_1_CG10930 and ATTanz_1_CG11360 and ATTanz_1_1G15490 and ATTanz_1_1G42390 and ATTanz_1_1G59910 and ATTanz_1_1G70640 and ATTanz_1_2G14190 and ATTanz_1_2G29960 and ATTanz_1_3G30260 and ATTanz_1_4G28350 and ATTanz_1_5G66040 and AtCg00070 and AtCg00080 and AtCg00220 and AtCg00270 and AtCg00300 and AtCg00550 and AtCg00560 and AtCg00570 and AtCg00580 and AtCg00690 and AtCg00700
   KEGG R09503; MetaNetX MNXR112923

1243. photosystem II, EC 1.10.3.9
   2 H2O, water [chloroplast] + 4 H+, proton [chloroplast] + 4 Photon [chloroplast] + 2 Plastoquinone-9 [chloroplast] + 0.00847227 prot_G00024 [chloroplast] + 0.00585607 prot_G00137 [chloroplast] + 0.00852701 prot_G00232 [chloroplast] + 0.0043989 prot_G00284 [chloroplast] + 0.00411388 prot_G00503 [chloroplast] + 0.00354605 prot_G00579 [chloroplast] + 0.00334461 prot_G00816 [chloroplast] + 0.00721216 prot_G01079 [chloroplast] + 0.0106338 prot_G01365 [chloroplast] + 0.0162694 prot_G01576 [chloroplast] + 0.0106965 prot_G01588 [chloroplast] + 0.0266649 prot_G01619 [chloroplast] + 0.0033811 prot_G01740 [chloroplast] + 0.0144323 prot_P56761 [chloroplast] + 0.00342562 prot_P56779 [chloroplast] + 0.00150243 prot_P56781 [chloroplast] + 0.0025454 prot_P56782 [chloroplast] + 0.00239724 prot_P56790 [chloroplast] + 0.00163125 prot_P60129 [chloroplast] + 0.00139477 prot_P61839 [chloroplast] + 0.00161446 prot_P62095 [chloroplast] + 0.00152104 prot_P62100 [chloroplast] + 0.00138054 prot_P62109 [chloroplast] + 0.00172321 prot_P62113 [chloroplast] -> O2, oxygen [chloroplast] + 4 H+, proton [thylakoidLumen] + 2 Plastoquinol-9 [chloroplast]
   Genes: ATTanz_1_CG10360 and ATTanz_1_CG10500 and ATTanz_1_CG10730 and ATTanz_1_CG11160 and ATTanz_1_1G15490 and ATTanz_1_1G42390 and ATTanz_1_1G59910 and ATTanz_1_1G70640 and ATTanz_1_2G14190 and ATTanz_1_2G29960 and ATTanz_1_3G30260 and ATTanz_1_4G28350 and ATTanz_1_5G66040 and AtCg00070 and AtCg00080 and AtCg00220 and AtCg00270 and AtCg00300 and AtCg00550 and AtCg00560 and AtCg00570 and AtCg00580 and AtCg00690 and AtCg00700
   KEGG R09503; MetaNetX MNXR112923

1244. photosystem II, EC 1.10.3.9
   2 H2O, water [chloroplast] + 4 H+, proton [chloroplast] + 4 Photon [chloroplast] + 2 Plastoquinone-9 [chloroplast] + 0.00847227 prot_G00024 [chloroplast] + 0.00585607 prot_G00137 [chloroplast] + 0.00852701 prot_G00232 [chloroplast] + 0.0043989 prot_G00284 [chloroplast] + 0.00411388 prot_G00503 [chloroplast] + 0.00354605 prot_G00579 [chloroplast] + 0.00334461 prot_G00816 [chloroplast] + 0.00721216 prot_G01079 [chloroplast] + 0.0106338 prot_G01365 [chloroplast] + 0.0033811 prot_G01568 [chloroplast] + 0.0170967 prot_G01601 [chloroplast] + 0.0266649 prot_G01696 [chloroplast] + 0.0118793 prot_G01706 [chloroplast] + 0.0144323 prot_P56761 [chloroplast] + 0.00342562 prot_P56779 [chloroplast] + 0.00150243 prot_P56781 [chloroplast] + 0.0025454 prot_P56782 [chloroplast] + 0.00239724 prot_P56790 [chloroplast] + 0.00163125 prot_P60129 [chloroplast] + 0.00139477 prot_P61839 [chloroplast] + 0.00161446 prot_P62095 [chloroplast] + 0.00152104 prot_P62100 [chloroplast] + 0.00138054 prot_P62109 [chloroplast] + 0.00172321 prot_P62113 [chloroplast] -> O2, oxygen [chloroplast] + 4 H+, proton [thylakoidLumen] + 2 Plastoquinol-9 [chloroplast]
   Genes: ATTanz_1_CG10190 and ATTanz_1_CG10590 and ATTanz_1_CG10940 and ATTanz_1_CG11030 and ATTanz_1_1G15490 and ATTanz_1_1G42390 and ATTanz_1_1G59910 and ATTanz_1_1G70640 and ATTanz_1_2G14190 and ATTanz_1_2G29960 and ATTanz_1_3G30260 and ATTanz_1_4G28350 and ATTanz_1_5G66040 and AtCg00070 and AtCg00080 and AtCg00220 and AtCg00270 and AtCg00300 and AtCg00550 and AtCg00560 and AtCg00570 and AtCg00580 and AtCg00690 and AtCg00700
   KEGG R09503; MetaNetX MNXR112923

1245. photosystem II, EC 1.10.3.9
   2 H2O, water [chloroplast] + 4 H+, proton [chloroplast] + 4 Photon [chloroplast] + 2 Plastoquinone-9 [chloroplast] + 0.00847227 prot_G00024 [chloroplast] + 0.00585607 prot_G00137 [chloroplast] + 0.00852701 prot_G00232 [chloroplast] + 0.0043989 prot_G00284 [chloroplast] + 0.00411388 prot_G00503 [chloroplast] + 0.00354605 prot_G00579 [chloroplast] + 0.00334461 prot_G00816 [chloroplast] + 0.00721216 prot_G01079 [chloroplast] + 0.0106338 prot_G01365 [chloroplast] + 0.0033811 prot_G01636 [chloroplast] + 0.0170967 prot_G01639 [chloroplast] + 0.0266649 prot_G01696 [chloroplast] + 0.0118793 prot_G01706 [chloroplast] + 0.0144323 prot_P56761 [chloroplast] + 0.00342562 prot_P56779 [chloroplast] + 0.00150243 prot_P56781 [chloroplast] + 0.0025454 prot_P56782 [chloroplast] + 0.00239724 prot_P56790 [chloroplast] + 0.00163125 prot_P60129 [chloroplast] + 0.00139477 prot_P61839 [chloroplast] + 0.00161446 prot_P62095 [chloroplast] + 0.00152104 prot_P62100 [chloroplast] + 0.00138054 prot_P62109 [chloroplast] + 0.00172321 prot_P62113 [chloroplast] -> O2, oxygen [chloroplast] + 4 H+, proton [thylakoidLumen] + 2 Plastoquinol-9 [chloroplast]
   Genes: ATTanz_1_CG10190 and ATTanz_1_CG10590 and ATTanz_1_CG10930 and ATTanz_1_CG11040 and ATTanz_1_1G15490 and ATTanz_1_1G42390 and ATTanz_1_1G59910 and ATTanz_1_1G70640 and ATTanz_1_2G14190 and ATTanz_1_2G29960 and ATTanz_1_3G30260 and ATTanz_1_4G28350 and ATTanz_1_5G66040 and AtCg00070 and AtCg00080 and AtCg00220 and AtCg00270 and AtCg00300 and AtCg00550 and AtCg00560 and AtCg00570 and AtCg00580 and AtCg00690 and AtCg00700
   KEGG R09503; MetaNetX MNXR112923

1246. photosystem II, EC 1.10.3.9
   2 H2O, water [chloroplast] + 4 H+, proton [chloroplast] + 4 Photon [chloroplast] + 2 Plastoquinone-9 [chloroplast] + 0.00847227 prot_G00024 [chloroplast] + 0.00585607 prot_G00137 [chloroplast] + 0.00852701 prot_G00232 [chloroplast] + 0.0043989 prot_G00284 [chloroplast] + 0.00411388 prot_G00503 [chloroplast] + 0.00354605 prot_G00579 [chloroplast] + 0.00334461 prot_G00816 [chloroplast] + 0.00721216 prot_G01079 [chloroplast] + 0.0106338 prot_G01365 [chloroplast] + 0.0033811 prot_G01568 [chloroplast] + 0.0266649 prot_G01619 [chloroplast] + 0.0170967 prot_G01731 [chloroplast] + 0.0118793 prot_G01761 [chloroplast] + 0.0144323 prot_P56761 [chloroplast] + 0.00342562 prot_P56779 [chloroplast] + 0.00150243 prot_P56781 [chloroplast] + 0.0025454 prot_P56782 [chloroplast] + 0.00239724 prot_P56790 [chloroplast] + 0.00163125 prot_P60129 [chloroplast] + 0.00139477 prot_P61839 [chloroplast] + 0.00161446 prot_P62095 [chloroplast] + 0.00152104 prot_P62100 [chloroplast] + 0.00138054 prot_P62109 [chloroplast] + 0.00172321 prot_P62113 [chloroplast] -> O2, oxygen [chloroplast] + 4 H+, proton [thylakoidLumen] + 2 Plastoquinol-9 [chloroplast]
   Genes: ATTanz_1_CG10500 and ATTanz_1_CG10940 and ATTanz_1_CG11450 and ATTanz_1_CG12230 and ATTanz_1_1G15490 and ATTanz_1_1G42390 and ATTanz_1_1G59910 and ATTanz_1_1G70640 and ATTanz_1_2G14190 and ATTanz_1_2G29960 and ATTanz_1_3G30260 and ATTanz_1_4G28350 and ATTanz_1_5G66040 and AtCg00070 and AtCg00080 and AtCg00220 and AtCg00270 and AtCg00300 and AtCg00550 and AtCg00560 and AtCg00570 and AtCg00580 and AtCg00690 and AtCg00700
   KEGG R09503; MetaNetX MNXR112923

1247. photosystem II, EC 1.10.3.9
   2 H2O, water [chloroplast] + 4 H+, proton [chloroplast] + 4 Photon [chloroplast] + 2 Plastoquinone-9 [chloroplast] + 0.00847227 prot_G00024 [chloroplast] + 0.00585607 prot_G00137 [chloroplast] + 0.00852701 prot_G00232 [chloroplast] + 0.0043989 prot_G00284 [chloroplast] + 0.00411388 prot_G00503 [chloroplast] + 0.00354605 prot_G00579 [chloroplast] + 0.00334461 prot_G00816 [chloroplast] + 0.00721216 prot_G01079 [chloroplast] + 0.0106338 prot_G01365 [chloroplast] + 0.0033811 prot_G01568 [chloroplast] + 0.0118793 prot_G01575 [chloroplast] + 0.0266649 prot_G01698 [chloroplast] + 0.0170967 prot_G01717 [chloroplast] + 0.0144323 prot_P56761 [chloroplast] + 0.00342562 prot_P56779 [chloroplast] + 0.00150243 prot_P56781 [chloroplast] + 0.0025454 prot_P56782 [chloroplast] + 0.00239724 prot_P56790 [chloroplast] + 0.00163125 prot_P60129 [chloroplast] + 0.00139477 prot_P61839 [chloroplast] + 0.00161446 prot_P62095 [chloroplast] + 0.00152104 prot_P62100 [chloroplast] + 0.00138054 prot_P62109 [chloroplast] + 0.00172321 prot_P62113 [chloroplast] -> O2, oxygen [chloroplast] + 4 H+, proton [thylakoidLumen] + 2 Plastoquinol-9 [chloroplast]
   Genes: ATTanz_1_CG10110 and ATTanz_1_CG10540 and ATTanz_1_CG10940 and ATTanz_1_CG11150 and ATTanz_1_1G15490 and ATTanz_1_1G42390 and ATTanz_1_1G59910 and ATTanz_1_1G70640 and ATTanz_1_2G14190 and ATTanz_1_2G29960 and ATTanz_1_3G30260 and ATTanz_1_4G28350 and ATTanz_1_5G66040 and AtCg00070 and AtCg00080 and AtCg00220 and AtCg00270 and AtCg00300 and AtCg00550 and AtCg00560 and AtCg00570 and AtCg00580 and AtCg00690 and AtCg00700
   KEGG R09503; MetaNetX MNXR112923

1248. photosystem II, EC 1.10.3.9
   2 H2O, water [chloroplast] + 4 H+, proton [chloroplast] + 4 Photon [chloroplast] + 2 Plastoquinone-9 [chloroplast] + 0.00847227 prot_G00024 [chloroplast] + 0.00585607 prot_G00137 [chloroplast] + 0.00852701 prot_G00232 [chloroplast] + 0.0043989 prot_G00284 [chloroplast] + 0.00411388 prot_G00503 [chloroplast] + 0.00354605 prot_G00579 [chloroplast] + 0.00334461 prot_G00816 [chloroplast] + 0.00721216 prot_G01079 [chloroplast] + 0.0106338 prot_G01365 [chloroplast] + 0.0118793 prot_G01575 [chloroplast] + 0.0170967 prot_G01639 [chloroplast] + 0.0266649 prot_G01698 [chloroplast] + 0.0033811 prot_G01740 [chloroplast] + 0.0144323 prot_P56761 [chloroplast] + 0.00342562 prot_P56779 [chloroplast] + 0.00150243 prot_P56781 [chloroplast] + 0.0025454 prot_P56782 [chloroplast] + 0.00239724 prot_P56790 [chloroplast] + 0.00163125 prot_P60129 [chloroplast] + 0.00139477 prot_P61839 [chloroplast] + 0.00161446 prot_P62095 [chloroplast] + 0.00152104 prot_P62100 [chloroplast] + 0.00138054 prot_P62109 [chloroplast] + 0.00172321 prot_P62113 [chloroplast] -> O2, oxygen [chloroplast] + 4 H+, proton [thylakoidLumen] + 2 Plastoquinol-9 [chloroplast]
   Genes: ATTanz_1_CG10110 and ATTanz_1_CG10540 and ATTanz_1_CG10930 and ATTanz_1_CG11160 and ATTanz_1_1G15490 and ATTanz_1_1G42390 and ATTanz_1_1G59910 and ATTanz_1_1G70640 and ATTanz_1_2G14190 and ATTanz_1_2G29960 and ATTanz_1_3G30260 and ATTanz_1_4G28350 and ATTanz_1_5G66040 and AtCg00070 and AtCg00080 and AtCg00220 and AtCg00270 and AtCg00300 and AtCg00550 and AtCg00560 and AtCg00570 and AtCg00580 and AtCg00690 and AtCg00700
   KEGG R09503; MetaNetX MNXR112923

1249. photosystem II, EC 1.10.3.9
   2 H2O, water [chloroplast] + 4 H+, proton [chloroplast] + 4 Photon [chloroplast] + 2 Plastoquinone-9 [chloroplast] + 0.00847227 prot_G00024 [chloroplast] + 0.00585607 prot_G00137 [chloroplast] + 0.00852701 prot_G00232 [chloroplast] + 0.0043989 prot_G00284 [chloroplast] + 0.00411388 prot_G00503 [chloroplast] + 0.00354605 prot_G00579 [chloroplast] + 0.00334461 prot_G00816 [chloroplast] + 0.00721216 prot_G01079 [chloroplast] + 0.0106338 prot_G01365 [chloroplast] + 0.0118793 prot_G01575 [chloroplast] + 0.0162694 prot_G01576 [chloroplast] + 0.0266649 prot_G01698 [chloroplast] + 0.0033811 prot_G01765 [chloroplast] + 0.0144323 prot_P56761 [chloroplast] + 0.00342562 prot_P56779 [chloroplast] + 0.00150243 prot_P56781 [chloroplast] + 0.0025454 prot_P56782 [chloroplast] + 0.00239724 prot_P56790 [chloroplast] + 0.00163125 prot_P60129 [chloroplast] + 0.00139477 prot_P61839 [chloroplast] + 0.00161446 prot_P62095 [chloroplast] + 0.00152104 prot_P62100 [chloroplast] + 0.00138054 prot_P62109 [chloroplast] + 0.00172321 prot_P62113 [chloroplast] -> O2, oxygen [chloroplast] + 4 H+, proton [thylakoidLumen] + 2 Plastoquinol-9 [chloroplast]
   Genes: ATTanz_1_CG10110 and ATTanz_1_CG10540 and ATTanz_1_CG10730 and ATTanz_1_CG11360 and ATTanz_1_1G15490 and ATTanz_1_1G42390 and ATTanz_1_1G59910 and ATTanz_1_1G70640 and ATTanz_1_2G14190 and ATTanz_1_2G29960 and ATTanz_1_3G30260 and ATTanz_1_4G28350 and ATTanz_1_5G66040 and AtCg00070 and AtCg00080 and AtCg00220 and AtCg00270 and AtCg00300 and AtCg00550 and AtCg00560 and AtCg00570 and AtCg00580 and AtCg00690 and AtCg00700
   KEGG R09503; MetaNetX MNXR112923

1250. photosystem II, EC 1.10.3.9
   2 H2O, water [chloroplast] + 4 H+, proton [chloroplast] + 4 Photon [chloroplast] + 2 Plastoquinone-9 [chloroplast] + 0.00847227 prot_G00024 [chloroplast] + 0.00585607 prot_G00137 [chloroplast] + 0.00852701 prot_G00232 [chloroplast] + 0.0043989 prot_G00284 [chloroplast] + 0.00411388 prot_G00503 [chloroplast] + 0.00354605 prot_G00579 [chloroplast] + 0.00334461 prot_G00816 [chloroplast] + 0.00721216 prot_G01079 [chloroplast] + 0.0106338 prot_G01365 [chloroplast] + 0.0033811 prot_G01568 [chloroplast] + 0.0106965 prot_G01588 [chloroplast] + 0.0266649 prot_G01619 [chloroplast] + 0.0170967 prot_G01639 [chloroplast] + 0.0144323 prot_P56761 [chloroplast] + 0.00342562 prot_P56779 [chloroplast] + 0.00150243 prot_P56781 [chloroplast] + 0.0025454 prot_P56782 [chloroplast] + 0.00239724 prot_P56790 [chloroplast] + 0.00163125 prot_P60129 [chloroplast] + 0.00139477 prot_P61839 [chloroplast] + 0.00161446 prot_P62095 [chloroplast] + 0.00152104 prot_P62100 [chloroplast] + 0.00138054 prot_P62109 [chloroplast] + 0.00172321 prot_P62113 [chloroplast] -> O2, oxygen [chloroplast] + 4 H+, proton [thylakoidLumen] + 2 Plastoquinol-9 [chloroplast]
   Genes: ATTanz_1_CG10360 and ATTanz_1_CG10500 and ATTanz_1_CG10930 and ATTanz_1_CG10940 and ATTanz_1_1G15490 and ATTanz_1_1G42390 and ATTanz_1_1G59910 and ATTanz_1_1G70640 and ATTanz_1_2G14190 and ATTanz_1_2G29960 and ATTanz_1_3G30260 and ATTanz_1_4G28350 and ATTanz_1_5G66040 and AtCg00070 and AtCg00080 and AtCg00220 and AtCg00270 and AtCg00300 and AtCg00550 and AtCg00560 and AtCg00570 and AtCg00580 and AtCg00690 and AtCg00700
   KEGG R09503; MetaNetX MNXR112923

1251. photosystem II, EC 1.10.3.9
   2 H2O, water [chloroplast] + 4 H+, proton [chloroplast] + 4 Photon [chloroplast] + 2 Plastoquinone-9 [chloroplast] + 0.00847227 prot_G00024 [chloroplast] + 0.00585607 prot_G00137 [chloroplast] + 0.00852701 prot_G00232 [chloroplast] + 0.0043989 prot_G00284 [chloroplast] + 0.00411388 prot_G00503 [chloroplast] + 0.00354605 prot_G00579 [chloroplast] + 0.00334461 prot_G00816 [chloroplast] + 0.00721216 prot_G01079 [chloroplast] + 0.0106338 prot_G01365 [chloroplast] + 0.0162694 prot_G01576 [chloroplast] + 0.0118793 prot_G01589 [chloroplast] + 0.0266649 prot_G01698 [chloroplast] + 0.0033811 prot_G01740 [chloroplast] + 0.0144323 prot_P56761 [chloroplast] + 0.00342562 prot_P56779 [chloroplast] + 0.00150243 prot_P56781 [chloroplast] + 0.0025454 prot_P56782 [chloroplast] + 0.00239724 prot_P56790 [chloroplast] + 0.00163125 prot_P60129 [chloroplast] + 0.00139477 prot_P61839 [chloroplast] + 0.00161446 prot_P62095 [chloroplast] + 0.00152104 prot_P62100 [chloroplast] + 0.00138054 prot_P62109 [chloroplast] + 0.00172321 prot_P62113 [chloroplast] -> O2, oxygen [chloroplast] + 4 H+, proton [thylakoidLumen] + 2 Plastoquinol-9 [chloroplast]
   Genes: ATTanz_1_CG10300 and ATTanz_1_CG10540 and ATTanz_1_CG10730 and ATTanz_1_CG11160 and ATTanz_1_1G15490 and ATTanz_1_1G42390 and ATTanz_1_1G59910 and ATTanz_1_1G70640 and ATTanz_1_2G14190 and ATTanz_1_2G29960 and ATTanz_1_3G30260 and ATTanz_1_4G28350 and ATTanz_1_5G66040 and AtCg00070 and AtCg00080 and AtCg00220 and AtCg00270 and AtCg00300 and AtCg00550 and AtCg00560 and AtCg00570 and AtCg00580 and AtCg00690 and AtCg00700
   KEGG R09503; MetaNetX MNXR112923

1252. photosystem II, EC 1.10.3.9
   2 H2O, water [chloroplast] + 4 H+, proton [chloroplast] + 4 Photon [chloroplast] + 2 Plastoquinone-9 [chloroplast] + 0.00847227 prot_G00024 [chloroplast] + 0.00585607 prot_G00137 [chloroplast] + 0.00852701 prot_G00232 [chloroplast] + 0.0043989 prot_G00284 [chloroplast] + 0.00411388 prot_G00503 [chloroplast] + 0.00354605 prot_G00579 [chloroplast] + 0.00334461 prot_G00816 [chloroplast] + 0.00721216 prot_G01079 [chloroplast] + 0.0106338 prot_G01365 [chloroplast] + 0.0118793 prot_G01575 [chloroplast] + 0.0033811 prot_G01636 [chloroplast] + 0.0170967 prot_G01717 [chloroplast] + 0.014829 prot_G01779 [chloroplast] + 0.0144323 prot_P56761 [chloroplast] + 0.00342562 prot_P56779 [chloroplast] + 0.00150243 prot_P56781 [chloroplast] + 0.0025454 prot_P56782 [chloroplast] + 0.00239724 prot_P56790 [chloroplast] + 0.00163125 prot_P60129 [chloroplast] + 0.00139477 prot_P61839 [chloroplast] + 0.00161446 prot_P62095 [chloroplast] + 0.00152104 prot_P62100 [chloroplast] + 0.00138054 prot_P62109 [chloroplast] + 0.00172321 prot_P62113 [chloroplast] -> O2, oxygen [chloroplast] + 4 H+, proton [thylakoidLumen] + 2 Plastoquinol-9 [chloroplast]
   Genes: ATTanz_1_CG10110 and ATTanz_1_CG10430 and ATTanz_1_CG11040 and ATTanz_1_CG11150 and ATTanz_1_1G15490 and ATTanz_1_1G42390 and ATTanz_1_1G59910 and ATTanz_1_1G70640 and ATTanz_1_2G14190 and ATTanz_1_2G29960 and ATTanz_1_3G30260 and ATTanz_1_4G28350 and ATTanz_1_5G66040 and AtCg00070 and AtCg00080 and AtCg00220 and AtCg00270 and AtCg00300 and AtCg00550 and AtCg00560 and AtCg00570 and AtCg00580 and AtCg00690 and AtCg00700
   KEGG R09503; MetaNetX MNXR112923

1253. photosystem II, EC 1.10.3.9
   2 H2O, water [chloroplast] + 4 H+, proton [chloroplast] + 4 Photon [chloroplast] + 2 Plastoquinone-9 [chloroplast] + 0.00847227 prot_G00024 [chloroplast] + 0.00585607 prot_G00137 [chloroplast] + 0.00852701 prot_G00232 [chloroplast] + 0.0043989 prot_G00284 [chloroplast] + 0.00411388 prot_G00503 [chloroplast] + 0.00354605 prot_G00579 [chloroplast] + 0.00334461 prot_G00816 [chloroplast] + 0.00721216 prot_G01079 [chloroplast] + 0.0106338 prot_G01365 [chloroplast] + 0.0118793 prot_G01575 [chloroplast] + 0.0170967 prot_G01601 [chloroplast] + 0.0033811 prot_G01740 [chloroplast] + 0.014829 prot_G01779 [chloroplast] + 0.0144323 prot_P56761 [chloroplast] + 0.00342562 prot_P56779 [chloroplast] + 0.00150243 prot_P56781 [chloroplast] + 0.0025454 prot_P56782 [chloroplast] + 0.00239724 prot_P56790 [chloroplast] + 0.00163125 prot_P60129 [chloroplast] + 0.00139477 prot_P61839 [chloroplast] + 0.00161446 prot_P62095 [chloroplast] + 0.00152104 prot_P62100 [chloroplast] + 0.00138054 prot_P62109 [chloroplast] + 0.00172321 prot_P62113 [chloroplast] -> O2, oxygen [chloroplast] + 4 H+, proton [thylakoidLumen] + 2 Plastoquinol-9 [chloroplast]
   Genes: ATTanz_1_CG10110 and ATTanz_1_CG10430 and ATTanz_1_CG11030 and ATTanz_1_CG11160 and ATTanz_1_1G15490 and ATTanz_1_1G42390 and ATTanz_1_1G59910 and ATTanz_1_1G70640 and ATTanz_1_2G14190 and ATTanz_1_2G29960 and ATTanz_1_3G30260 and ATTanz_1_4G28350 and ATTanz_1_5G66040 and AtCg00070 and AtCg00080 and AtCg00220 and AtCg00270 and AtCg00300 and AtCg00550 and AtCg00560 and AtCg00570 and AtCg00580 and AtCg00690 and AtCg00700
   KEGG R09503; MetaNetX MNXR112923

1254. photosystem II, EC 1.10.3.9
   2 H2O, water [chloroplast] + 4 H+, proton [chloroplast] + 4 Photon [chloroplast] + 2 Plastoquinone-9 [chloroplast] + 0.00847227 prot_G00024 [chloroplast] + 0.00585607 prot_G00137 [chloroplast] + 0.00852701 prot_G00232 [chloroplast] + 0.0043989 prot_G00284 [chloroplast] + 0.00411388 prot_G00503 [chloroplast] + 0.00354605 prot_G00579 [chloroplast] + 0.00334461 prot_G00816 [chloroplast] + 0.00721216 prot_G01079 [chloroplast] + 0.0106338 prot_G01365 [chloroplast] + 0.0033811 prot_G01568 [chloroplast] + 0.0118793 prot_G01575 [chloroplast] + 0.0170967 prot_G01673 [chloroplast] + 0.014829 prot_G01779 [chloroplast] + 0.0144323 prot_P56761 [chloroplast] + 0.00342562 prot_P56779 [chloroplast] + 0.00150243 prot_P56781 [chloroplast] + 0.0025454 prot_P56782 [chloroplast] + 0.00239724 prot_P56790 [chloroplast] + 0.00163125 prot_P60129 [chloroplast] + 0.00139477 prot_P61839 [chloroplast] + 0.00161446 prot_P62095 [chloroplast] + 0.00152104 prot_P62100 [chloroplast] + 0.00138054 prot_P62109 [chloroplast] + 0.00172321 prot_P62113 [chloroplast] -> O2, oxygen [chloroplast] + 4 H+, proton [thylakoidLumen] + 2 Plastoquinol-9 [chloroplast]
   Genes: ATTanz_1_CG10110 and ATTanz_1_CG10430 and ATTanz_1_CG10940 and ATTanz_1_CG11250 and ATTanz_1_1G15490 and ATTanz_1_1G42390 and ATTanz_1_1G59910 and ATTanz_1_1G70640 and ATTanz_1_2G14190 and ATTanz_1_2G29960 and ATTanz_1_3G30260 and ATTanz_1_4G28350 and ATTanz_1_5G66040 and AtCg00070 and AtCg00080 and AtCg00220 and AtCg00270 and AtCg00300 and AtCg00550 and AtCg00560 and AtCg00570 and AtCg00580 and AtCg00690 and AtCg00700
   KEGG R09503; MetaNetX MNXR112923

1255. photosystem II, EC 1.10.3.9
   2 H2O, water [chloroplast] + 4 H+, proton [chloroplast] + 4 Photon [chloroplast] + 2 Plastoquinone-9 [chloroplast] + 0.00847227 prot_G00024 [chloroplast] + 0.00585607 prot_G00137 [chloroplast] + 0.00852701 prot_G00232 [chloroplast] + 0.0043989 prot_G00284 [chloroplast] + 0.00411388 prot_G00503 [chloroplast] + 0.00354605 prot_G00579 [chloroplast] + 0.00334461 prot_G00816 [chloroplast] + 0.00721216 prot_G01079 [chloroplast] + 0.0106338 prot_G01365 [chloroplast] + 0.0118793 prot_G01575 [chloroplast] + 0.0170967 prot_G01639 [chloroplast] + 0.0033811 prot_G01664 [chloroplast] + 0.014829 prot_G01779 [chloroplast] + 0.0144323 prot_P56761 [chloroplast] + 0.00342562 prot_P56779 [chloroplast] + 0.00150243 prot_P56781 [chloroplast] + 0.0025454 prot_P56782 [chloroplast] + 0.00239724 prot_P56790 [chloroplast] + 0.00163125 prot_P60129 [chloroplast] + 0.00139477 prot_P61839 [chloroplast] + 0.00161446 prot_P62095 [chloroplast] + 0.00152104 prot_P62100 [chloroplast] + 0.00138054 prot_P62109 [chloroplast] + 0.00172321 prot_P62113 [chloroplast] -> O2, oxygen [chloroplast] + 4 H+, proton [thylakoidLumen] + 2 Plastoquinol-9 [chloroplast]
   Genes: ATTanz_1_CG10110 and ATTanz_1_CG10430 and ATTanz_1_CG10930 and ATTanz_1_CG11260 and ATTanz_1_1G15490 and ATTanz_1_1G42390 and ATTanz_1_1G59910 and ATTanz_1_1G70640 and ATTanz_1_2G14190 and ATTanz_1_2G29960 and ATTanz_1_3G30260 and ATTanz_1_4G28350 and ATTanz_1_5G66040 and AtCg00070 and AtCg00080 and AtCg00220 and AtCg00270 and AtCg00300 and AtCg00550 and AtCg00560 and AtCg00570 and AtCg00580 and AtCg00690 and AtCg00700
   KEGG R09503; MetaNetX MNXR112923

1256. photosystem II, EC 1.10.3.9
   2 H2O, water [chloroplast] + 4 H+, proton [chloroplast] + 4 Photon [chloroplast] + 2 Plastoquinone-9 [chloroplast] + 0.00847227 prot_G00024 [chloroplast] + 0.00585607 prot_G00137 [chloroplast] + 0.00852701 prot_G00232 [chloroplast] + 0.0043989 prot_G00284 [chloroplast] + 0.00411388 prot_G00503 [chloroplast] + 0.00354605 prot_G00579 [chloroplast] + 0.00334461 prot_G00816 [chloroplast] + 0.00721216 prot_G01079 [chloroplast] + 0.0106338 prot_G01365 [chloroplast] + 0.0118793 prot_G01575 [chloroplast] + 0.0162694 prot_G01576 [chloroplast] + 0.0033811 prot_G01722 [chloroplast] + 0.014829 prot_G01779 [chloroplast] + 0.0144323 prot_P56761 [chloroplast] + 0.00342562 prot_P56779 [chloroplast] + 0.00150243 prot_P56781 [chloroplast] + 0.0025454 prot_P56782 [chloroplast] + 0.00239724 prot_P56790 [chloroplast] + 0.00163125 prot_P60129 [chloroplast] + 0.00139477 prot_P61839 [chloroplast] + 0.00161446 prot_P62095 [chloroplast] + 0.00152104 prot_P62100 [chloroplast] + 0.00138054 prot_P62109 [chloroplast] + 0.00172321 prot_P62113 [chloroplast] -> O2, oxygen [chloroplast] + 4 H+, proton [thylakoidLumen] + 2 Plastoquinol-9 [chloroplast]
   Genes: ATTanz_1_CG10110 and ATTanz_1_CG10430 and ATTanz_1_CG10730 and ATTanz_1_CG11460 and ATTanz_1_1G15490 and ATTanz_1_1G42390 and ATTanz_1_1G59910 and ATTanz_1_1G70640 and ATTanz_1_2G14190 and ATTanz_1_2G29960 and ATTanz_1_3G30260 and ATTanz_1_4G28350 and ATTanz_1_5G66040 and AtCg00070 and AtCg00080 and AtCg00220 and AtCg00270 and AtCg00300 and AtCg00550 and AtCg00560 and AtCg00570 and AtCg00580 and AtCg00690 and AtCg00700
   KEGG R09503; MetaNetX MNXR112923

1257. photosystem II, EC 1.10.3.9
   2 H2O, water [chloroplast] + 4 H+, proton [chloroplast] + 4 Photon [chloroplast] + 2 Plastoquinone-9 [chloroplast] + 0.00847227 prot_G00024 [chloroplast] + 0.00585607 prot_G00137 [chloroplast] + 0.00852701 prot_G00232 [chloroplast] + 0.0043989 prot_G00284 [chloroplast] + 0.00411388 prot_G00503 [chloroplast] + 0.00354605 prot_G00579 [chloroplast] + 0.00334461 prot_G00816 [chloroplast] + 0.00721216 prot_G01079 [chloroplast] + 0.0106338 prot_G01365 [chloroplast] + 0.0266649 prot_G01619 [chloroplast] + 0.0170967 prot_G01639 [chloroplast] + 0.0033811 prot_G01722 [chloroplast] + 0.0118793 prot_G01761 [chloroplast] + 0.0144323 prot_P56761 [chloroplast] + 0.00342562 prot_P56779 [chloroplast] + 0.00150243 prot_P56781 [chloroplast] + 0.0025454 prot_P56782 [chloroplast] + 0.00239724 prot_P56790 [chloroplast] + 0.00163125 prot_P60129 [chloroplast] + 0.00139477 prot_P61839 [chloroplast] + 0.00161446 prot_P62095 [chloroplast] + 0.00152104 prot_P62100 [chloroplast] + 0.00138054 prot_P62109 [chloroplast] + 0.00172321 prot_P62113 [chloroplast] -> O2, oxygen [chloroplast] + 4 H+, proton [thylakoidLumen] + 2 Plastoquinol-9 [chloroplast]
   Genes: ATTanz_1_CG10500 and ATTanz_1_CG10930 and ATTanz_1_CG11460 and ATTanz_1_CG12230 and ATTanz_1_1G15490 and ATTanz_1_1G42390 and ATTanz_1_1G59910 and ATTanz_1_1G70640 and ATTanz_1_2G14190 and ATTanz_1_2G29960 and ATTanz_1_3G30260 and ATTanz_1_4G28350 and ATTanz_1_5G66040 and AtCg00070 and AtCg00080 and AtCg00220 and AtCg00270 and AtCg00300 and AtCg00550 and AtCg00560 and AtCg00570 and AtCg00580 and AtCg00690 and AtCg00700
   KEGG R09503; MetaNetX MNXR112923

1258. photosystem II, EC 1.10.3.9
   2 H2O, water [chloroplast] + 4 H+, proton [chloroplast] + 4 Photon [chloroplast] + 2 Plastoquinone-9 [chloroplast] + 0.00847227 prot_G00024 [chloroplast] + 0.00585607 prot_G00137 [chloroplast] + 0.00852701 prot_G00232 [chloroplast] + 0.0043989 prot_G00284 [chloroplast] + 0.00411388 prot_G00503 [chloroplast] + 0.00354605 prot_G00579 [chloroplast] + 0.00334461 prot_G00816 [chloroplast] + 0.00721216 prot_G01079 [chloroplast] + 0.0106338 prot_G01365 [chloroplast] + 0.0266649 prot_G01619 [chloroplast] + 0.0033811 prot_G01636 [chloroplast] + 0.0170967 prot_G01717 [chloroplast] + 0.0118793 prot_G01726 [chloroplast] + 0.0144323 prot_P56761 [chloroplast] + 0.00342562 prot_P56779 [chloroplast] + 0.00150243 prot_P56781 [chloroplast] + 0.0025454 prot_P56782 [chloroplast] + 0.00239724 prot_P56790 [chloroplast] + 0.00163125 prot_P60129 [chloroplast] + 0.00139477 prot_P61839 [chloroplast] + 0.00161446 prot_P62095 [chloroplast] + 0.00152104 prot_P62100 [chloroplast] + 0.00138054 prot_P62109 [chloroplast] + 0.00172321 prot_P62113 [chloroplast] -> O2, oxygen [chloroplast] + 4 H+, proton [thylakoidLumen] + 2 Plastoquinol-9 [chloroplast]
   Genes: ATTanz_1_CG10040 and ATTanz_1_CG10500 and ATTanz_1_CG11040 and ATTanz_1_CG11150 and ATTanz_1_1G15490 and ATTanz_1_1G42390 and ATTanz_1_1G59910 and ATTanz_1_1G70640 and ATTanz_1_2G14190 and ATTanz_1_2G29960 and ATTanz_1_3G30260 and ATTanz_1_4G28350 and ATTanz_1_5G66040 and AtCg00070 and AtCg00080 and AtCg00220 and AtCg00270 and AtCg00300 and AtCg00550 and AtCg00560 and AtCg00570 and AtCg00580 and AtCg00690 and AtCg00700
   KEGG R09503; MetaNetX MNXR112923

1259. photosystem II, EC 1.10.3.9
   2 H2O, water [chloroplast] + 4 H+, proton [chloroplast] + 4 Photon [chloroplast] + 2 Plastoquinone-9 [chloroplast] + 0.00847227 prot_G00024 [chloroplast] + 0.00585607 prot_G00137 [chloroplast] + 0.00852701 prot_G00232 [chloroplast] + 0.0043989 prot_G00284 [chloroplast] + 0.00411388 prot_G00503 [chloroplast] + 0.00354605 prot_G00579 [chloroplast] + 0.00334461 prot_G00816 [chloroplast] + 0.00721216 prot_G01079 [chloroplast] + 0.0106338 prot_G01365 [chloroplast] + 0.0170967 prot_G01601 [chloroplast] + 0.0266649 prot_G01619 [chloroplast] + 0.0118793 prot_G01726 [chloroplast] + 0.0033811 prot_G01740 [chloroplast] + 0.0144323 prot_P56761 [chloroplast] + 0.00342562 prot_P56779 [chloroplast] + 0.00150243 prot_P56781 [chloroplast] + 0.0025454 prot_P56782 [chloroplast] + 0.00239724 prot_P56790 [chloroplast] + 0.00163125 prot_P60129 [chloroplast] + 0.00139477 prot_P61839 [chloroplast] + 0.00161446 prot_P62095 [chloroplast] + 0.00152104 prot_P62100 [chloroplast] + 0.00138054 prot_P62109 [chloroplast] + 0.00172321 prot_P62113 [chloroplast] -> O2, oxygen [chloroplast] + 4 H+, proton [thylakoidLumen] + 2 Plastoquinol-9 [chloroplast]
   Genes: ATTanz_1_CG10040 and ATTanz_1_CG10500 and ATTanz_1_CG11030 and ATTanz_1_CG11160 and ATTanz_1_1G15490 and ATTanz_1_1G42390 and ATTanz_1_1G59910 and ATTanz_1_1G70640 and ATTanz_1_2G14190 and ATTanz_1_2G29960 and ATTanz_1_3G30260 and ATTanz_1_4G28350 and ATTanz_1_5G66040 and AtCg00070 and AtCg00080 and AtCg00220 and AtCg00270 and AtCg00300 and AtCg00550 and AtCg00560 and AtCg00570 and AtCg00580 and AtCg00690 and AtCg00700
   KEGG R09503; MetaNetX MNXR112923

Subsystem: Lightreactions